Gut microbiome atlas model msp_0428: Valine, leucine and isoleucine degradation
Organism: Bacteroidales bacterium H5 (metagenomic species pangenome msp_0428)
8 reactions.
The model file names no subsystems; reactions are grouped by the subsystem or pathway that their identifiers have in BiGG, VMH, KEGG or MetaCyc, so a group may be only a fragment of its pathway.

- L-methylmalonyl-CoA ⇌ Succinyl-CoA in the cytosol. (R)-2-Methyl-3-oxopropanoyl-CoA CoA-carbonylmutase (EC 5.4.99.2), no gene assigned.
- 2-Oxoglutarate + L-Leucine ⇌ L-Glutamate + 4MOP in the cytosol. L-Leucine:2-oxoglutarate aminotransferase (EC 2.6.1.42, 2.6.1.6, 2.6.1.67), no gene assigned.
- 2-Oxoglutarate + L-Valine ⇌ L-Glutamate + 3-Methyl-2-oxobutanoate in the cytosol. L-Valine:2-oxoglutarate aminotransferase (EC 2.6.1.42, 2.6.1.6), no gene assigned.
- 2-Oxoglutarate + L-Isoleucine ⇌ L-Glutamate + 3MOP in the cytosol. L-Isoleucine:2-oxoglutarate aminotransferase (EC 2.6.1.42), no gene assigned.
- ATP + Propionyl-CoA + H2CO3 → ADP + Phosphate + H+ + D-methylmalonyl-CoA in the cytosol. Propanoyl-CoA:carbon-dioxide ligase (ADP-forming) (EC 6.4.1.3), no gene assigned.
- L-methylmalonyl-CoA ⇌ D-methylmalonyl-CoA in the cytosol. (R)-2-Methyl-3-oxopropanoyl-CoA 2-epimerase (EC 5.1.99.1), no gene assigned.
- FADH2 + Dimethylacryloyl-CoA → FAD + Isovaleryl-CoA in the cytosol. 3-Methylbutanoyl-CoA:(acceptor) 2,3-oxidoreductase (EC 1.3.99.3, 1.3.99.10), no gene assigned.
- ATP + H2CO3 + Dimethylacryloyl-CoA ⇌ ADP + Phosphate + H+ + 3-Methylglutaconyl-CoA in the cytosol. 3-Methylcrotonoyl-CoA:carbon-dioxide ligase (ADP-forming) (EC 6.4.1.4), no gene assigned.